Alternate Carbon Metabolism in Sphingomonas phyllosphaerae 5 2
Subsystem of EMBL GEMs Sphingomonas phyllosphaerae 5 2, a genome-scale metabolic model of Sphingomonas phyllosphaerae 5 2. It holds 88 reactions and 68 genes.
The model file names no subsystems; reactions are grouped by the subsystem or pathway that their identifiers have in BiGG, VMH, KEGG or MetaCyc, so a group may be only a fragment of its pathway.

reaction | equation | compartment | EC | gene rule | PMID
12PPDt: S-Propane-1,2-diol facilitated transport | (S)-Propane-1,2-diol [extracellular space] <-> (S)-Propane-1,2-diol [cytosol] | several | - | WP_022686423.1 | -
5DGLCNR: 5-dehydro-D-gluconate reductase | 5-Dehydro-D-gluconate + H+ + NADPH <-> D-Gluconate + NADP+ | cytosol | 1.1.1.69 | WP_022686165.1 or WP_022686892.1 | -
GNK: Gluconokinase | ATP + D-Gluconate -> 6-Phospho-D-gluconate + ADP + H+ | cytosol | 2.7.1.12 | WP_081645419.1 | -
A5PISO: Arabinose-5-phosphate isomerase | D-Ribulose 5-phosphate <-> D-Arabinose 5-phosphate | cytosol | 5.3.1.13 | WP_022684856.1 | -
ACM6PH: N-acetylmuramate 6-phosphate hydrolase | N-acetylmuramate 6-phosphate + H2O -> N-Acetyl-D-glucosamine 6-phosphate + D-Lactate | cytosol | 4.2.1.126 | - | -
AGDC: N-acetylglucosamine-6-phosphate deacetylase | N-Acetyl-D-glucosamine 6-phosphate + H2O -> Acetate + D-Glucosamine 6-phosphate | cytosol | 3.5.1.25 | WP_022687301.1 | -
G6PDA: Glucosamine-6-phosphate deaminase | D-Glucosamine 6-phosphate + H2O -> D-Fructose 6-phosphate + Ammonium | cytosol | 3.5.99.6 | WP_081645240.1 | -
MAN6PI: Mannose-6-phosphate isomerase | D-Mannose 6-phosphate <-> D-Fructose 6-phosphate | cytosol | 5.3.1.8 | WP_022687343.1 or WP_022687744.1 | -
AMANAPEr: N-acetylmannosamine 6-phosphate epimerase | N-Acetyl-D-mannosamine 6-phosphate <-> N-Acetyl-D-glucosamine 6-phosphate | cytosol | 5.1.3.9 | - | -
ALCD1: Alcohol dehydrogenase (methanol) | Methanol + NAD+ <-> Formaldehyde + H+ + NADH | cytosol | 1.1.1.244 | WP_022685588.1 | -
ALCD19: Alcohol dehydrogenase (glycerol) | D-Glyceraldehyde + H+ + NADH <-> Glycerol + NAD+ | cytosol | 1.1.1.72 | WP_022685836.1 | -
GLYK: Glycerol kinase | ATP + Glycerol -> ADP + Glycerol 3-phosphate + H+ | cytosol | 2.7.1.30 | WP_022686422.1 | -
G3PD2: Glycerol-3-phosphate dehydrogenase (NADP) | Glycerol 3-phosphate + NADP+ <-> Dihydroxyacetone phosphate + H+ + NADPH | cytosol | 1.1.1.94 | WP_022688078.1 | -
G3PT: Glycerol-3-phosphatase | Glycerol 3-phosphate + H2O -> Glycerol + Phosphate | cytosol | 3.1.3.21 | WP_051148434.1 | -
ALCD4: Alcohol dehydrogenase (butanol) | NAD+ + Butanol <-> Butanal + H+ + NADH | cytosol | 1.1.1, 1.1.1.- | WP_022685588.1 | -
BUTAFDOR: Butyraldehyde:ferredoxin oxidoreductase | Butanal + H2O + Ferredoxin (oxidized form 4:2) <-> Butyrate (n-C4:0) + 3 H+ + Ferredoxin (reduced form 4:2) | cytosol | - | - | -
POR3b: Pyruvate synthase | 2-Oxobutanoate + CoA + Ferredoxin (oxidized form 4:2) <-> CO2 + H+ + Propanoyl-CoA + Ferredoxin (reduced form 4:2) | cytosol | - | - | -
MCITS: 2-methylcitrate synthase | H2O + Oxaloacetate + Propanoyl-CoA -> 2-Methylcitrate + CoA + H+ | cytosol | 2.3.3.5 | - | -
MCITD: 2-methylcitrate dehydratase | 2-Methylcitrate -> Cis-2-Methylaconitate + H2O | cytosol | 4.2.1.79 | - | -
MICITDr: 2-methylisocitrate dehydratase | Cis-2-Methylaconitate + H2O <-> Methylisocitrate | cytosol | 4.2.1.99 | WP_022685134.1 | -
MCITL2: Methylisocitrate lyase | Methylisocitrate <-> Pyruvate + Succinate | cytosol | 4.1.3.30 | - | -
DDPGALA: 2-dehydro-3-deoxy-6-phosphogalactonate aldolase | 2-Dehydro-3-deoxy-D-galactonate 6-phosphate <-> Glyceraldehyde 3-phosphate + Pyruvate | cytosol | 4.1.2.55 | WP_022685161.1 | -
AMANK: N-acetyl-D-mannosamine kinase | N-Acetyl-D-mannosamine + ATP -> N-Acetyl-D-mannosamine 6-phosphate + ADP + H+ | cytosol | 2.7.1.60 | WP_022686559.1 | -
ARABDI: L-fucose isomerase | D Arabinose <-> D-Ribulose | cytosol | 5.3.1.3 | WP_022685155.1 | -
CDGUNPD: 3,5-cyclic-nucleotide phosphodiesterase | H2O + Cyclic diguanosine monophosphate -> H+ + 5-Phosphoguanylyl(3->5)guanosine | cytosol | - | WP_022685108.1 or WP_022686358.1 or WP_022687090.1 or WP_022687607.1 or WP_081645325.1 | -
FFSD: Beta-fructofuranosidase | H2O + Sucrose 6-phosphate -> D-Fructose + D-Glucose 6-phosphate | cytosol | 3.2.1.26 | WP_022687725.1 | -
HEX7: Hexokinase (D-fructose:ATP) | ATP + D-Fructose -> ADP + D-Fructose 6-phosphate + H+ | cytosol | 2.7.1.4 | WP_022685953.1 or WP_043130854.1 | -
XYLI2: Xylose isomerase | D-Glucose <-> D-Fructose | cytosol | 5.3.1.5 | WP_022687108.1 | -
PGMT: Phosphoglucomutase | D-Glucose 1-phosphate <-> D-Glucose 6-phosphate | cytosol | 5.4.2.5 | WP_022684877.1 | -
TRE6PS: Alpha,alpha-trehalose-phosphate synthase (UDP-forming) | D-Glucose 6-phosphate + UDPglucose -> H+ + Alpha,alpha'-Trehalose 6-phosphate + UDP | cytosol | 2.4.1.15 | WP_022687524.1 | -
TRE6PP: Trehalose-phosphatase | H2O + Alpha,alpha'-Trehalose 6-phosphate -> Phosphate + Trehalose | cytosol | 3.1.3.12 | WP_022687524.1 or WP_028056976.1 | -
MTI: Maltose trehalose isomerase | Trehalose <-> Maltose | cytosol | 5.4.99.16 | WP_022685177.1 | -
AMALT1: Amylomaltase (maltotriose) | Maltose + Maltotriose -> D-Glucose + Maltotetraose | cytosol | 2.4.1.25 | WP_028056890.1 | -
AMALT2: Amylomaltase (maltotetraose) | Maltose + Maltotetraose -> D-Glucose + Maltopentaose | cytosol | 2.4.1.25 | WP_028056890.1 | -
AMALT3: Amylomaltase (maltopentaose) | Maltose + Maltopentaose -> D-Glucose + Maltohexaose | cytosol | 2.4.1.25 | WP_028056890.1 | -
AMALT4: Amylomaltase (maltohexaose) | Maltose + Maltohexaose -> D-Glucose + Maltoheptaose | cytosol | 2.4.1.25 | WP_028056890.1 | -
MLTG5: Maltodextrin glucosidase (maltoheptaose) | H2O + Maltoheptaose -> D-Glucose + Maltohexaose | cytosol | 3.2.1.20 | WP_022686363.1 or WP_022687743.1 | -
MLTG4: Maltodextrin glucosidase (maltohexaose) | H2O + Maltohexaose -> D-Glucose + Maltopentaose | cytosol | 3.2.1.20 | WP_022686363.1 or WP_022687743.1 | -
MLTG3: Maltodextrin glucosidase (maltopentaose) | H2O + Maltopentaose -> D-Glucose + Maltotetraose | cytosol | 3.2.1.74 | WP_022686363.1 or WP_022687743.1 | -
MLTG2: Maltodextrin glucosidase (maltotetraose) | H2O + Maltotetraose -> D-Glucose + Maltotriose | cytosol | - | WP_022686363.1 or WP_022687743.1 | -
MLTG1: Maltodextrin glucosidase (maltotriose) | H2O + Maltotriose -> D-Glucose + Maltose | cytosol | 3.2.1.20 | WP_022686363.1 or WP_022687743.1 | -
MOTS1: Maltooligosyltrehalose synthase (maltotetraose) | Maltotetraose -> Maltosyltrehalose | cytosol | - | - | -
MOTH1: Maltooligosyltrehalose trehalohydrolase (maltosyltrehalose) | H2O + Maltosyltrehalose -> Maltose + Trehalose | cytosol | - | WP_028056889.1 | -
MOTS2: Maltooligosyltrehalose synthase (maltopentaose) | Maltopentaose -> Maltotriosyltrehalose | cytosol | - | - | -
MOTH2: Maltooligosyltrehalose trehalohydrolase (maltotriosyltrehalose) | H2O + Maltotriosyltrehalose -> Maltotriose + Trehalose | cytosol | - | WP_028056889.1 | -
MOTS3: Maltooligosyltrehalose synthase (maltohexaose) | Maltohexaose -> Maltotetraosyltrehalose | cytosol | - | - | -
MOTH3: Maltooligosyltrehalose trehalohydrolase (maltotetraosyltrehalose) | H2O + Maltotetraosyltrehalose -> Maltotetraose + Trehalose | cytosol | - | WP_028056889.1 | -
MOTS4: Maltooligosyltrehalose synthase (maltoheptaose) | Maltoheptaose -> Maltopentaosyltrehalose | cytosol | - | - | -
MOTH4: Maltooligosyltrehalose trehalohydrolase (maltopentaosyltrehalose) | H2O + Maltopentaosyltrehalose -> Maltopentaose + Trehalose | cytosol | - | WP_028056889.1 | -
FORCT: Formyl-CoA Transferase | Formyl-CoA + Oxalate <-> Formate + Oxalyl-CoA | cytosol | 2.8.3.16 | WP_022685593.1 | -
GALCTD: Galactarate dehydratase | D-Galactarate -> 5-Dehydro-4-deoxy-D-glucarate + H2O | cytosol | 4.2.1.42 | WP_022686774.1 | -
GLCRAL: 5-dehydro-4-deoxyglucarate aldolase | 5-Dehydro-4-deoxy-D-glucarate -> 2-Hydroxy-3-oxopropanoate + Pyruvate | cytosol | 4.1.2.20 | - | -
HPYRI: Hydroxypyruvate isomerase | Hydroxypyruvate <-> 2-Hydroxy-3-oxopropanoate | cytosol | 5.3.1.22 | WP_022687765.1 | -
TRSARr: Tartronate semialdehyde reductase | 2-Hydroxy-3-oxopropanoate + H+ + NADH <-> (R)-Glycerate + NAD+ | cytosol | 1.1.1.60 | WP_022685570.1 | -
GALCTLO: L-galactonate oxidoreductase | L-Galactonate + NAD+ -> H+ + NADH + D-Tagaturonate | cytosol | 1.1.1. | WP_022686626.1 | -
GUI2: Glucuronate isomerase (D-galacturonate) | D-Galacturonate <-> D-Tagaturonate | cytosol | 5.3.1.12 | WP_028056882.1 | -
GALCTND: Galactonate dehydratase | D-Galactonate -> 2-Dehydro-3-deoxy-D-galactonate + H2O | cytosol | 4.2.1.6 | WP_022685161.1 or WP_022687115.1 | -
DDGALK: 2-dehydro-3-deoxygalactonokinase | 2-Dehydro-3-deoxy-D-galactonate + ATP -> 2-Dehydro-3-deoxy-D-galactonate 6-phosphate + ADP + H+ | cytosol | 2.7.1.58 | WP_022685162.1 | -
GALS3: A-galactosidase (melibiose) | H2O + Melibiose -> D-Galactose + D-Glucose | cytosol | 3.2.1.22 | WP_022685526.1 or WP_022686363.1 | -
GALKr: Galactokinase | ATP + D-Galactose <-> ADP + Alpha-D-Galactose 1-phosphate + H+ | cytosol | 2.7.1.6 | - | -
UGLT: UDPglucose--hexose-1-phosphate uridylyltransferase | Alpha-D-Galactose 1-phosphate + UDPglucose <-> D-Glucose 1-phosphate + UDPgalactose | cytosol | 2.7.7.12 | - | -
UDPG4E: UDPglucose 4-epimerase | UDPglucose <-> UDPgalactose | cytosol | 5.1.3.2 | WP_022687005.1 or WP_022687006.1 or WP_022687511.1 or WP_028056476.1 or WP_028057119.1 | -
GUI1: Glucuronate isomerase (D-glucuronate) | D-Glucuronate <-> D-Fructuronate | cytosol | 5.3.1.12 | WP_028056882.1 | -
MANAO: Mannonate oxidoreductase | D-Mannonate + NAD+ <-> D-Fructuronate + H+ + NADH | cytosol | 1.1.1.57 | WP_022687101.1 | -
HEX4: Hexokinase (D-mannose:ATP) | ATP + D-Mannose -> ADP + H+ + D-Mannose 6-phosphate | cytosol | 2.7.1.7 | WP_043130854.1 | -
PMANM: Phosphomannomutase | D-Mannose 1-phosphate <-> D-Mannose 6-phosphate | cytosol | 5.4.2.8 | WP_022684899.1 or WP_022687875.1 | -
HPYRRx: Hydroxypyruvate reductase (NADH) | H+ + Hydroxypyruvate + NADH -> (R)-Glycerate + NAD+ | cytosol | 1.1.1.81 | WP_028056568.1 or WP_028057080.1 | -
INOSR: Ketoinositol reductase | Myo-Inositol + NADP+ <-> H+ + NADPH + 2-Inosose | cytosol | - | WP_022687726.1 | -
LACZ: B-galactosidase | H2O + Lactose -> D-Galactose + D-Glucose | cytosol | 3.2.1.23 | WP_022688168.1 or WP_081645296.1 | -
LACZpp: B-galactosidase | H2O + Lactose -> D-Galactose + D-Glucose | periplasm | 3.2.1.23 | WP_022688168.1 | -
LCADi: Lactaldehyde dehydrogenase | H2O + L-Lactaldehyde + NAD+ -> 2 H+ + L-Lactate + NADH | cytosol | 1.2.1.22 | WP_022685836.1 | -
MALDDH: Malate decarboxylating oxidoreductase (decarboxylating) | D-Malate + NAD+ -> CO2 + NADH + Pyruvate | cytosol | 1.1.1.83 | - | -
MMM: Methylmalonyl-CoA mutase | Succinyl-CoA -> (S)-Methylmalonyl-CoA | cytosol | - | WP_051148362.1 | -
MMCD: Methylmalonyl-CoA decarboxylase | H+ + (S)-Methylmalonyl-CoA -> CO2 + Propanoyl-CoA | cytosol | 4.1.1.9 | - | -
MME: Methylmalonyl-CoA epimerase | (R)-Methylmalonyl-CoA <-> (S)-Methylmalonyl-CoA | cytosol | 5.1.99.1 | WP_022685207.1 | -
MMM2: Methylmalonyl-CoA mutase | Succinyl-CoA -> (R)-Methylmalonyl-CoA | cytosol | 5.4.99.2 | WP_051148362.1 | -
MNNH: D-mannonate hydrolyase | D-Mannonate -> 2-Dehydro-3-deoxy-D-gluconate + H2O | cytosol | 4.2.1.8 | WP_022687103.1 | -
DDGLK: 2-dehydro-3-deoxygluconokinase | 2-Dehydro-3-deoxy-D-gluconate + ATP -> 2-Dehydro-3-deoxy-D-gluconate 6-phosphate + ADP + H+ | cytosol | 2.7.1.45 | WP_022687100.1 | -
PACCOAL: Phenylacetate-CoA ligase | ATP + CoA + Phenylacetic acid -> AMP + Phenylacetyl-CoA + Diphosphate | cytosol | 6.2.1.30 | - | -
PGLYCP: Phosphoglycolate phosphatase | 2-Phosphoglycolate + H2O -> Glycolate + Phosphate | cytosol | 3.1.3.18 | WP_022684700.1 or WP_022685437.1 or WP_022686737.1 | -
PHYTSpp: Phytase (periplasm) | 6 H2O + Myo-Inositol hexakisphosphate -> Myo-Inositol + 6 Phosphate | periplasm | - | WP_022688201.1 | -
PPAAFDOR: Propanal:ferredoxin oxidoreductase | H2O + Propanal + Ferredoxin (oxidized form 4:2) -> 3 H+ + Propionate (n-C3:0) + Ferredoxin (reduced form 4:2) | cytosol | - | - | -
ACCOAL: Acetate-CoA ligase (ADP-forming) | ATP + CoA + Propionate (n-C3:0) -> ADP + Phosphate + Propanoyl-CoA | cytosol | 6.2.1.13 | WP_022687152.1 | -
PPM: Phosphopentomutase | Alpha-D-Ribose 1-phosphate <-> Alpha-D-Ribose 5-phosphate | cytosol | 5.4.2, 5.4.2.2, 5.4.2.7 | WP_022687892.1 | -
SUCR: Sucrose hydrolyzing enzyme | H2O + Sucrose -> D-Fructose + D-Glucose | cytosol | 3.2.1.48 | WP_022687725.1 or WP_022687743.1 | -
TREHpp: Alpha,alpha-trehalase (periplasm) | H2O + Trehalose -> 2 D-Glucose | periplasm | 3.2.1.28 | - | -
XYLI1: Xylose isomerase | D-Xylose <-> D-Xylulose | cytosol | 5.3.1.5 | WP_022687108.1 | -
XYLK: Xylulokinase | ATP + D-Xylulose -> ADP + H+ + D-Xylulose 5-phosphate | cytosol | 2.7.1.17 | WP_022687107.1 | -

Genes: WP_022686423.1, WP_022686165.1, WP_022686892.1, WP_022684856.1, WP_022687152.1, WP_022687301.1, WP_022685588.1, WP_022685836.1, WP_028056890.1, WP_022686559.1, WP_022685155.1, WP_022685108.1, WP_022686358.1, WP_022687090.1, WP_022687607.1, WP_081645325.1, WP_022685162.1, WP_022687100.1, WP_022685161.1, WP_022687725.1, WP_022685593.1, WP_022688078.1, WP_051148434.1, WP_081645240.1, WP_022686774.1, WP_022686626.1, WP_022687115.1, WP_022685526.1, WP_022686363.1, WP_022686422.1, WP_081645419.1, WP_028056882.1, WP_043130854.1, WP_022685953.1, WP_022687765.1, WP_028056568.1, WP_028057080.1, WP_022687726.1, WP_022688168.1, WP_081645296.1, WP_022687343.1, WP_022687744.1, WP_022687101.1, WP_022685134.1, WP_022687743.1, WP_022685207.1, WP_051148362.1, WP_022687103.1, WP_028056889.1, WP_022685177.1, WP_022684700.1, WP_022685437.1, WP_022686737.1, WP_022684877.1, WP_022688201.1, WP_022684899.1, WP_022687875.1, WP_022687892.1, WP_022687524.1, WP_028056976.1, WP_022685570.1, WP_022687005.1, WP_022687006.1, WP_022687511.1, WP_028056476.1, WP_028057119.1, WP_022687108.1, WP_022687107.1